Novobiocin biosynthesis in Haloarcula hispanica (strain ATCC 33960 / DSM 4426 / JCM 8911 / NBRC 102182 / NCIMB 2187 / VKM B-1755)
Subsystem of Path2Models BMID000000140911, a genome-scale metabolic model of Haloarcula hispanica (strain ATCC 33960 / DSM 4426 / JCM 8911 / NBRC 102182 / NCIMB 2187 / VKM B-1755). It holds 2 reactions and 7 genes.
The model assigns no subsystems; reactions are grouped by the KEGG pathway of their KEGG reaction, so a group may be only a fragment of its pathway. Arrows are two-way because the pipeline did not curate directions.

1. L-tyrosine:2-oxoglutarate aminotransferase (MNXR32524_i), EC 2.6.1.1, 2.6.1.5, 2.6.1.57, 2.6.1.9
   2-oxoglutarate + L-tyrosine zwitterion <-> 3-(4-hydroxyphenyl)pyruvate + L-glutamate  (intracellular)
   Genes: HAH_RS03480 or HAH_RS09780 or HAH_RS16610 or hisC or MetaCyc_GIY3_714_MONOMER
   KEGG R00734

2. Prephenate:NAD+ oxidoreductase(decarboxylating) (MNXR4402_i), EC 1.3.1.12, 1.3.1.43, 1.3.1.52
   prephenate + NAD(+) <-> NADH(2-) + CO(2) + 3-(4-hydroxyphenyl)pyruvate  (intracellular)
   Genes: HAH_RS05490 or MetaCyc_GIY3_1127_MONOMER
   KEGG R01728